One subsystem of AGORA2 Staphylococcus aureus subsp aureus 333, a genome-scale metabolic model of Staphylococcus aureus subsp aureus 333, version 2.01: 189 reactions and 146 genes (part 1 of 2).

1. 2-Oxobutanoate transport via proton symport, reversible
   2-Oxobutanoate [extracellular space] + H+ [extracellular space] <=> 2-Oxobutanoate [cytosol] + H+ [cytosol]

2. Acetaldehyde Reversible Transport
   Acetaldehyde [extracellular space] <=> Acetaldehyde [cytosol]
   MetaNetX MNXR95212

3. N-Acetyl-D-glucosamine transport via PEP:Pyr PTS, EC 2.7.1.69
   N-acetyl-D-glucosamine [extracellular space] + Phosphoenolpyruvate [cytosol] => N-acetyl-D-glucosamine 6-phosphate(2-) [cytosol] + Pyruvate [cytosol]
   Genes: B704_RS0102165 and unknown gene and (B704_RS0109830 or B704_RS0111735) and (B704_RS0111735 or B704_RS0109830)
   MetaNetX MNXR81468

4. N-acetylneuraminic acid uptake via ABC transporter
   N-acetylneuraminate [extracellular space] + ATP [cytosol] + H2O [cytosol] => N-acetylneuraminate [cytosol] + ADP [cytosol] + H+ [cytosol] + phosphate [cytosol]

5. R acetoin diffusion
   (R)-Acetoin [extracellular space] <=> (R)-Acetoin [cytosol]

6. acetate transporter
   Acetate [extracellular space] <=> Acetate [cytosol]

7. Adenosine Transport Cnt3
   Adenosine [extracellular space] + H+ [extracellular space] <=> Adenosine [cytosol] + H+ [cytosol]
   Genes: B704_RS0110940
   MetaNetX MNXR491

8. 2-oxoglutarate reversible transport via symport
   2-Oxoglutarate [extracellular space] + H+ [extracellular space] <=> 2-Oxoglutarate [cytosol] + H+ [cytosol]
   Genes: B704_RS0111820
   MetaNetX MNXR599

9. L-alanyl-L-aspartate transport via ABC system
   L-alanyl-L-aspartate [extracellular space] + ATP [cytosol] + H2O [cytosol] => ADP [cytosol] + L-alanyl-L-aspartate [cytosol] + H+ [cytosol] + phosphate [cytosol]
   Genes: (B704_RS0101685 or B704_RS0101665) or (B704_RS0101655 or B704_RS0101695) or (B704_RS0101660 or B704_RS0101680) or B704_RS0111170 or (B704_RS0101675 or B704_RS0101670 or B704_RS0109990)
   MetaNetX MNXR66728

10. L-alanyl-L-glutamine transport via ABC system
   L-alanyl-L-glutamine [extracellular space] + ATP [cytosol] + H2O [cytosol] => ADP [cytosol] + L-alanyl-L-glutamine [cytosol] + H+ [cytosol] + phosphate [cytosol]
   Genes: (B704_RS0101685 or B704_RS0101665) or (B704_RS0101695 or B704_RS0101655) or (B704_RS0101680 or B704_RS0101660) or B704_RS0111170 or (B704_RS0101675 or B704_RS0101670 or B704_RS0109990)
   MetaNetX MNXR66733

11. L-alanyl-L-glutamate transport via ABC system
   L-alanyl-L-glutamate [extracellular space] + ATP [cytosol] + H2O [cytosol] => ADP [cytosol] + L-alanyl-L-glutamate [cytosol] + H+ [cytosol] + phosphate [cytosol]
   Genes: (B704_RS0101685 or B704_RS0101665) or (B704_RS0101695 or B704_RS0101655) or (B704_RS0101660 or B704_RS0101680) or B704_RS0111170 or (B704_RS0109990 or B704_RS0101670 or B704_RS0101675)
   MetaNetX MNXR27782

12. L-alanylglycine transport via ABC system
   L-alanylglycine [extracellular space] + ATP [cytosol] + H2O [cytosol] => ADP [cytosol] + L-alanylglycine [cytosol] + H+ [cytosol] + phosphate [cytosol]
   Genes: (B704_RS0101685 or B704_RS0101665) or (B704_RS0101695 or B704_RS0101655) or (B704_RS0101660 or B704_RS0101680) or B704_RS0111170 or (B704_RS0101670 or B704_RS0101675 or B704_RS0109990)
   MetaNetX MNXR66734

13. L-alanyl-L-histidine transport via ABC system
   L-alanyl-L-histidine [extracellular space] + ATP [cytosol] + H2O [cytosol] => ADP [cytosol] + L-alanyl-L-histidine [cytosol] + H+ [cytosol] + phosphate [cytosol]
   Genes: (B704_RS0101665 or B704_RS0101685) or (B704_RS0101695 or B704_RS0101655) or (B704_RS0101680 or B704_RS0101660) or B704_RS0111170 or (B704_RS0109990 or B704_RS0101675 or B704_RS0101670)
   MetaNetX MNXR66735

14. L-alanyl-L-leucine transport via ABC system
   L-alanyl-L-leucine [extracellular space] + ATP [cytosol] + H2O [cytosol] => ADP [cytosol] + L-alanyl-L-leucine [cytosol] + H+ [cytosol] + phosphate [cytosol]
   Genes: (B704_RS0101665 or B704_RS0101685) or (B704_RS0101655 or B704_RS0101695) or (B704_RS0101660 or B704_RS0101680) or B704_RS0111170 or (B704_RS0101670 or B704_RS0101675 or B704_RS0109990)
   MetaNetX MNXR66736

15. Transport of Alanine via Pat4
   L-alanine [extracellular space] <=> L-alanine [cytosol]
   Genes: 1221452.3.1177.peg or 1221452.3.2096.peg

16. L-alanyl-L-threonine transport via ABC system
   L-alanyl-L-threonine [extracellular space] + ATP [cytosol] + H2O [cytosol] => ADP [cytosol] + L-alanyl-L-threonine [cytosol] + H+ [cytosol] + phosphate [cytosol]
   Genes: (B704_RS0101665 or B704_RS0101685) or (B704_RS0101695 or B704_RS0101655) or (B704_RS0101680 or B704_RS0101660) or B704_RS0111170 or (B704_RS0101675 or B704_RS0101670 or B704_RS0109990)
   MetaNetX MNXR79909

17. L-alanine transport in via proton symport
   L-alanine [extracellular space] + H+ [extracellular space] => L-alanine [cytosol] + H+ [cytosol]
   Genes: B704_RS0103670

18. Alanine-Sodium Symporter
   L-alanine [extracellular space] + Sodium [extracellular space] => L-alanine [cytosol] + Sodium [cytosol]
   Genes: B704_RS0101780
   MetaNetX MNXR95692

19. arbutin transport via PEP:Pyr PTS
   Arbutin [extracellular space] + Phosphoenolpyruvate [cytosol] => Arbutin 6-phosphate [cytosol] + Pyruvate [cytosol]
   Genes: unknown genes and B704_RS0102165 and unknown genes
   MetaNetX MNXR27756

20. L-arabinose transport via ABC system, EC 3.6.3.17
   L-arabinose [extracellular space] + ATP [cytosol] + H2O [cytosol] => ADP [cytosol] + L-arabinose [cytosol] + H+ [cytosol] + phosphate [cytosol]
   Genes: B704_RS0110125
   MetaNetX MNXR774

21. L-arginine transport via ABC system, EC 3.6.3.21
   L-arginine [extracellular space] + ATP [cytosol] + H2O [cytosol] => ADP [cytosol] + L-arginine [cytosol] + H+ [cytosol] + phosphate [cytosol]
   Genes: 1221452.3.2437_30.peg
   MetaNetX MNXR785

22. Y+Lat2 Utilized Transport
   L-arginine [extracellular space] + Ornithine [cytosol] <=> L-arginine [cytosol] + Ornithine [extracellular space]
   Genes: 1221452.3.488.peg or 1221452.3.62.peg
   MetaNetX MNXR30738

23. arsenobetaine transport in via ABC system
   Arsenobetaine [extracellular space] + ATP [cytosol] + H2O [cytosol] => ADP [cytosol] + Arsenobetaine [cytosol] + H+ [cytosol] + phosphate [cytosol]
   Genes: unknown genes and B704_RS0105925
   MetaNetX MNXR79898

24. arsenobetaine transport in via proton symport
   Arsenobetaine [extracellular space] + H+ [extracellular space] <=> Arsenobetaine [cytosol] + H+ [cytosol]
   Genes: B704_RS0103630 or B704_RS0104215
   MetaNetX MNXR79899

25. arsenite transport via diffusion
   arsenite [extracellular space] <=> arsenite [cytosol]
   Genes: B704_RS0112370
   MetaNetX MNXR854

26. Arsenate transport via permease
   arsenate [extracellular space] <=> arsenate [cytosol]
   Genes: B704_RS0112370
   MetaNetX MNXR66725

27. L-aspartate reversible transport via proton symport
   L-aspartate [extracellular space] + H+ [extracellular space] <=> L-aspartate [cytosol] + H+ [cytosol]
   Genes: B704_RS0105235
   MetaNetX MNXR873

28. Biotin transport via ABC system
   ATP [cytosol] + Biotin [extracellular space] + H2O [cytosol] => ADP [cytosol] + Biotin [cytosol] + H+ [cytosol] + phosphate [cytosol]
   Genes: 1221452.3.866_16.peg
   MetaNetX MNXR27598

29. Benzamide transport via proton symport
   Benzamide [extracellular space] + H+ [extracellular space] <=> Benzamide [cytosol] + H+ [cytosol]

30. beta-glucuronidase reaction product export Benzoate
   benzoate [cytosol] => benzoate [extracellular space]

31. Calcium transport via proton antiport, irreversible
   calcium(2+) [extracellular space] + H+ [cytosol] => calcium(2+) [cytosol] + H+ [extracellular space]
   MetaNetX MNXR1036

32. cadmium transport out via ABC system, EC 3.6.3.3, 3.6.3.46
   ATP [cytosol] + Cadmium [cytosol] + H2O [cytosol] => ADP [cytosol] + Cadmium [extracellular space] + H+ [cytosol] + phosphate [cytosol]
   Genes: B704_RS0100760
   MetaNetX MNXR19981

33. L-cysteinylglycine transport via ABC system
   ATP [cytosol] + L-cysteinylglycine [extracellular space] + H2O [cytosol] => ADP [cytosol] + L-cysteinylglycine [cytosol] + H+ [cytosol] + phosphate [cytosol]
   Genes: (B704_RS0101665 or B704_RS0101685) or (B704_RS0101695 or B704_RS0101655) or (B704_RS0101680 or B704_RS0101660) or B704_RS0111170 or (B704_RS0101675 or B704_RS0101670 or B704_RS0109990)
   MetaNetX MNXR1130

34. choline transport via ABC system
   ATP [cytosol] + Choline [extracellular space] + H2O [cytosol] => ADP [cytosol] + Choline [cytosol] + H+ [cytosol] + phosphate [cytosol]
   Genes: (B704_RS0111275 and B704_RS0111285 and B704_RS0111290 and B704_RS0111280) or B704_RS0105930
   MetaNetX MNXR1145

35. choline transport via proton symport, reversible
   Choline [extracellular space] + H+ [extracellular space] <=> Choline [cytosol] + H+ [cytosol]
   Genes: B704_RS0100450
   MetaNetX MNXR1146

36. Choline ABC transport
   ATP [cytosol] + Choline sulfate [extracellular space] + H2O [cytosol] => ADP [cytosol] + Choline sulfate [cytosol] + H+ [cytosol] + phosphate [cytosol]
   Genes: B704_RS0111275 and B704_RS0111290 and B704_RS0111285 and B704_RS0111280
   MetaNetX MNXR1157

37. CO2 Transporter via Diffusion
   CO2 [extracellular space] <=> CO2 [cytosol]
   MetaNetX MNXR96810

38. cobalt transport in/out via permease (no H+)
   Co2+ [cytosol] <=> Co2+ [extracellular space]
   Genes: B704_RS0105040 or B704_RS0105200
   MetaNetX MNXR82021

39. L-carnitine transport via ABC system
   ATP [cytosol] + L-Carnitine [extracellular space] + H2O [cytosol] => ADP [cytosol] + L-Carnitine [cytosol] + H+ [cytosol] + phosphate [cytosol]
   Genes: B704_RS0111275 and B704_RS0111290 and B704_RS0111285 and B704_RS0111280
   MetaNetX MNXR93923

40. Crotono-betaine ABC transport
   ATP [cytosol] + crotonobetaine [extracellular space] + H2O [cytosol] => ADP [cytosol] + crotonobetaine [cytosol] + H+ [cytosol] + phosphate [cytosol]
   Genes: unknown genes and B704_RS0105925
   MetaNetX MNXR1315

41. L-cysteine transport via ABC system, EC 3.6.3.21
   ATP [cytosol] + L-cysteine [extracellular space] + H2O [cytosol] => ADP [cytosol] + L-cysteine [cytosol] + H+ [cytosol] + phosphate [cytosol]
   Genes: 1221452.3.997_19.peg
   MetaNetX MNXR1366

42. cytidine transport in via proton symport
   Cytidine [extracellular space] + H+ [extracellular space] => Cytidine [cytosol] + H+ [cytosol]
   Genes: B704_RS0110940
   MetaNetX MNXR97044

43. Cytidine Transport in via Sodium Symport
   Cytidine [extracellular space] + Sodium [extracellular space] => Cytidine [cytosol] + Sodium [cytosol]
   Genes: B704_RS0109585
   MetaNetX MNXR97045

44. diacetyl transport out via proton antiport
   Diacetyl [cytosol] + H+ [extracellular space] => Diacetyl [extracellular space] + H+ [cytosol]

45. deoxyadenosine transport in via proton symport reversible
   2-deoxyadenosine [extracellular space] + H+ [extracellular space] <=> 2-deoxyadenosine [cytosol] + H+ [cytosol]
   Genes: unknown gene and B704_RS0110940
   MetaNetX MNXR1406

46. D-Alanine Transport via Proton Symport
   D-alanine [extracellular space] + H+ [extracellular space] <=> D-alanine [cytosol] + H+ [cytosol]
   Genes: (B704_RS0106395 or B704_RS0111340) or B704_RS0103670 or (unknown gene and (B704_RS0111340 or B704_RS0106395))
   MetaNetX MNXR97135

47. deoxycytidine transport in via proton symport reversible
   Deoxycytidine [extracellular space] + H+ [extracellular space] <=> Deoxycytidine [cytosol] + H+ [cytosol]
   Genes: B704_RS0110940
   MetaNetX MNXR1480

48. Gemcitabine (2,2-difluorodeoxycytidine) Purine nucleoside ABC transporter
   ATP [cytosol] + Gemcitabine [extracellular space] + H2O [cytosol] => ADP [cytosol] + Gemcitabine [cytosol] + H+ [cytosol] + phosphate [cytosol]

49. 2,2-Difluorodeoxyuridine export
   2,2-Difluorodeoxyuridine [cytosol] => 2,2-Difluorodeoxyuridine [extracellular space]

50. deoxyguanosine transport in via proton symport
   Deoxyguanosine [extracellular space] + H+ [extracellular space] => Deoxyguanosine [cytosol] + H+ [cytosol]
   Genes: B704_RS0110940
   MetaNetX MNXR1529

51. deoxyinosine transport in via proton symport
   Deoxyinosine [extracellular space] + H+ [extracellular space] => Deoxyinosine [cytosol] + H+ [cytosol]
   Genes: B704_RS0110940
   MetaNetX MNXR1603

52. Deoxyribose transport via ABC system
   ATP [cytosol] + 2-deoxy-D-ribose [extracellular space] + H2O [cytosol] => ADP [cytosol] + 2-deoxy-D-ribose [cytosol] + H+ [cytosol] + phosphate [cytosol]
   Genes: unknown genes and B704_RS0109800 and unknown gene
   MetaNetX MNXR53371

53. d_Serine transport via proton symport
   H+ [extracellular space] + D-serine [extracellular space] <=> H+ [cytosol] + D-serine [cytosol]
   Genes: B704_RS0111340 or B704_RS0106395
   MetaNetX MNXR1803

54. deoxyuridine transport in via proton symport
   Deoxyuridine [extracellular space] + H+ [extracellular space] => Deoxyuridine [cytosol] + H+ [cytosol]
   Genes: B704_RS0110940
   MetaNetX MNXR1815

55. D-Lactate Transport via Proton Symport
   H+ [extracellular space] + D-lactate [extracellular space] <=> H+ [cytosol] + D-lactate [cytosol]
   MetaNetX MNXR97838

56. ethanol reversible transport via proton symport
   Ethanol [extracellular space] + H+ [extracellular space] <=> Ethanol [cytosol] + H+ [cytosol]

57. Fucose 1-phosphate transport via phosphate antiport
   L-Fucose 1-phosphate [extracellular space] + 2 phosphate [cytosol] <=> L-Fucose 1-phosphate [cytosol] + 2 phosphate [extracellular space]
   Genes: B704_RS0110080
   MetaNetX MNXR2335

58. iron (II) transport via ABC system
   ATP [cytosol] + Fe2+ [extracellular space] + H2O [cytosol] => ADP [cytosol] + Fe2+ [cytosol] + H+ [cytosol] + phosphate [cytosol]
   Genes: B704_RS0100630 or B704_RS0100800
   MetaNetX MNXR2211

59. iron (III) transport via ABC system, EC 3.6.3.30
   ATP [cytosol] + Fe3+ [extracellular space] + H2O [cytosol] => ADP [cytosol] + Fe3+ [cytosol] + H+ [cytosol] + phosphate [cytosol]
   MetaNetX MNXR2227

60. iron III transport
   Fe3+ [extracellular space] => Fe3+ [cytosol]
   Genes: B704_RS0109425 and B704_RS0109430
   MetaNetX MNXR2228

61. Ferrichrome transport via ABC module
   ATP [cytosol] + Ferrichrome [extracellular space] + H2O [cytosol] => ADP [cytosol] + Ferrichrome [cytosol] + H+ [cytosol] + phosphate [cytosol]
   Genes: (B704_RS0106005 and B704_RS0106010 and (B704_RS0106000 or B704_RS0105995)) or unknown genes and B704_RS0105540) or (B704_RS0104160 and B704_RS0104165) or (B704_RS0110595 or B704_RS0104170 or B704_RS0101915)
   MetaNetX MNXR2233

62. iron (III) dicitrate transport via ABC system
   ATP [cytosol] + 2 Citrate [extracellular space] + Fe3+ [extracellular space] + H2O [cytosol] => ADP [cytosol] + 2 Citrate [cytosol] + Fe3+ [cytosol] + H+ [cytosol] + phosphate [cytosol]
   Genes: B704_RS0108405
   MetaNetX MNXR2236

63. formate transport in via proton symport
   Formate [extracellular space] + H+ [extracellular space] <=> Formate [cytosol] + H+ [cytosol]
   Genes: B704_RS0105330 or B704_RS0109630
   MetaNetX MNXR2278

64. D-fructose transport via PEP:Pyr PTS
   D-Fructose [extracellular space] + Phosphoenolpyruvate [cytosol] => D-Fructose 1-phosphate [cytosol] + Pyruvate [cytosol]
   Genes: B704_RS0102165 and unknown gene and B704_RS0105805 and B704_RS0105805 and B704_RS0105805
   MetaNetX MNXR82881

65. Glucose-6-phosphate transport via phosphate antiport
   D-Glucose 6-phosphate [extracellular space] + 2 phosphate [cytosol] => D-Glucose 6-phosphate [cytosol] + 2 phosphate [extracellular space]
   Genes: B704_RS0110080
   MetaNetX MNXR69086

66. Galactitol transport via PEP:Pyr PTS
   galactitol [extracellular space] + Phosphoenolpyruvate [cytosol] => Galactitol 1-phosphate [cytosol] + Pyruvate [cytosol]
   Genes: B704_RS0109935 and B704_RS0109930 and B704_RS0109925 and unknown gene and B704_RS0102165
   MetaNetX MNXR2532

67. D-galactose transport via ABC system, EC 3.6.3.17
   ATP [cytosol] + D-Galactose [extracellular space] + H2O [cytosol] => ADP [cytosol] + D-Galactose [cytosol] + H+ [cytosol] + phosphate [cytosol]
   MetaNetX MNXR50923

68. D-glucosamine transport via PEP:Pyr PTS
   D-Glucosamine [extracellular space] + Phosphoenolpyruvate [cytosol] => D-Glucosamine 6-phosphate [cytosol] + Pyruvate [cytosol]
   Genes: B704_RS0102165 and unknown gene
   MetaNetX MNXR2545

69. gbbtn[c] ABC transport
   ATP [cytosol] + gamma-butyrobetaine [extracellular space] + H2O [cytosol] => ADP [cytosol] + gamma-butyrobetaine [cytosol] + H+ [cytosol] + phosphate [cytosol]
   Genes: unknown gene and B704_RS0105925 and unknown gene
   MetaNetX MNXR93926

70. D-gluconate transport via proton symport, reversible
   D-gluconate [extracellular space] + H+ [extracellular space] <=> D-gluconate [cytosol] + H+ [cytosol]
   Genes: B704_RS0101045
   MetaNetX MNXR2667

71. D-glucose transport via ABC system, EC 3.6.3.17
   ATP [cytosol] + D-glucose [extracellular space] + H2O [cytosol] => ADP [cytosol] + D-glucose [cytosol] + H+ [cytosol] + phosphate [cytosol]
   Genes: B704_RS0110125
   MetaNetX MNXR93922

72. D-glucose transport via PEP:Pyr PTS
   D-glucose [extracellular space] + Phosphoenolpyruvate [cytosol] => D-Glucose 6-phosphate [cytosol] + Pyruvate [cytosol]
   Genes: ((B704_RS0110215 or B704_RS0100860) and (B704_RS0110215 or B704_RS0100860) and (B704_RS0104035 or B704_RS0110215 or B704_RS0100860)) or ((B704_RS0100860 or B704_RS0110215 or B704_RS0104035) and (B704_RS0100860 or B704_RS0110215) and unknown gene and B704_RS0102165 and (B704_RS0110215 or B704_RS0100860)) or (B704_RS0109955 and B704_RS0109955)
   MetaNetX MNXR93928

73. L-glutamine transport via ABC system, EC 3.6.3.21
   ATP [cytosol] + L-glutamine [extracellular space] + H2O [cytosol] => ADP [cytosol] + L-glutamine [cytosol] + H+ [cytosol] + phosphate [cytosol]
   Genes: 1221452.3.2438_24.peg
   MetaNetX MNXR2704

74. L-glutamate transport via ABC system, EC 3.6.3.21
   ATP [cytosol] + L-glutamate [extracellular space] + H2O [cytosol] => ADP [cytosol] + L-glutamate [cytosol] + H+ [cytosol] + phosphate [cytosol]
   Genes: B704_RS0113510
   MetaNetX MNXR39726

75. L-glutamate transport via proton symport, reversible
   L-glutamate [extracellular space] + H+ [extracellular space] <=> L-glutamate [cytosol] + H+ [cytosol]
   Genes: B704_RS0105235
   MetaNetX MNXR31615

76. Glycyl-L-asparagine transport via ABC system
   ATP [cytosol] + Glycyl-L-asparagine [extracellular space] + H2O [cytosol] => ADP [cytosol] + Glycyl-L-asparagine [cytosol] + H+ [cytosol] + phosphate [cytosol]
   Genes: (B704_RS0101665 or B704_RS0101685) or (B704_RS0101695 or B704_RS0101655) or (B704_RS0101680 or B704_RS0101660) or B704_RS0111170 or (B704_RS0109990 or B704_RS0101670 or B704_RS0101675)
   MetaNetX MNXR66738

77. Glycyl-L-aspartate transport via ABC system
   ATP [cytosol] + Glycyl-L-aspartate [extracellular space] + H2O [cytosol] => ADP [cytosol] + Glycyl-L-aspartate [cytosol] + H+ [cytosol] + phosphate [cytosol]
   Genes: (B704_RS0101685 or B704_RS0101665) or (B704_RS0101695 or B704_RS0101655) or (B704_RS0101680 or B704_RS0101660) or B704_RS0111170 or (B704_RS0109990 or B704_RS0101675 or B704_RS0101670)
   MetaNetX MNXR66732

78. Glycine betaine transport via ABC system
   ATP [cytosol] + glycine betaine [extracellular space] + H2O [cytosol] => ADP [cytosol] + glycine betaine [cytosol] + H+ [cytosol] + phosphate [cytosol]
   Genes: unknown genes and B704_RS0105925) or B704_RS0105925
   MetaNetX MNXR2744

79. Glycine betaine transport via proton symport, reversible
   glycine betaine [extracellular space] + H+ [extracellular space] <=> glycine betaine [cytosol] + H+ [cytosol]
   Genes: B704_RS0104215 or B704_RS0103630
   MetaNetX MNXR2745

80. glycerol-3-phosphate transport in via proton symport irreversible
   Glycerol 3-phosphate [extracellular space] + H+ [extracellular space] => Glycerol 3-phosphate [cytosol] + H+ [cytosol]
   Genes: B704_RS0109465

81. Gly-Cys ABC transporter
   ATP [cytosol] + Gly-Cys [extracellular space] + H2O [cytosol] => ADP [cytosol] + Gly-Cys [cytosol] + H+ [cytosol] + phosphate [cytosol]
   Genes: (B704_RS0101665 or B704_RS0101685) or (B704_RS0101655 or B704_RS0101695) or (B704_RS0101660 or B704_RS0101680) or B704_RS0111170 or (B704_RS0101670 or B704_RS0101675 or B704_RS0109990)
   MetaNetX MNXR29608

82. Glycerol Transport via Channel
   Glycerol [cytosol] <=> Glycerol [extracellular space]
   Genes: B704_RS0103300
   MetaNetX MNXR100343

83. Glycyl-L-glutamine transport via ABC system
   ATP [cytosol] + Glycyl-L-glutamine [extracellular space] + H2O [cytosol] => ADP [cytosol] + Glycyl-L-glutamine [cytosol] + H+ [cytosol] + phosphate [cytosol]
   Genes: (B704_RS0101665 or B704_RS0101685) or (B704_RS0101655 or B704_RS0101695) or (B704_RS0101660 or B704_RS0101680) or B704_RS0111170 or (B704_RS0101670 or B704_RS0101675 or B704_RS0109990)
   MetaNetX MNXR66739

84. Glycyl-L-glutamate transport via ABC system
   ATP [cytosol] + Glycyl-L-glutamate [extracellular space] + H2O [cytosol] => ADP [cytosol] + Glycyl-L-glutamate [cytosol] + H+ [cytosol] + phosphate [cytosol]
   Genes: (B704_RS0101685 or B704_RS0101665) or (B704_RS0101695 or B704_RS0101655) or (B704_RS0101680 or B704_RS0101660) or B704_RS0111170 or (B704_RS0101675 or B704_RS0101670 or B704_RS0109990)
   MetaNetX MNXR66729

85. Transport of Glycylleucine by the Apical Pept1 Amino Acid Transporters
   Glycylleucine [extracellular space] + H+ [extracellular space] => Glycylleucine [cytosol] + H+ [cytosol]
   Genes: (B704_RS0101685 or B704_RS0101665) or (B704_RS0101695 or B704_RS0101655) or (B704_RS0101680 or B704_RS0101660) or B704_RS0111170 or (B704_RS0101670 or B704_RS0101675 or B704_RS0109990)
   MetaNetX MNXR100350

86. Glycyl-L-methionine transport via ABC system
   ATP [cytosol] + Glycyl-L-methionine [extracellular space] + H2O [cytosol] => ADP [cytosol] + Glycyl-L-methionine [cytosol] + H+ [cytosol] + phosphate [cytosol]
   Genes: (B704_RS0101665 or B704_RS0101685) or (B704_RS0101655 or B704_RS0101695) or (B704_RS0101660 or B704_RS0101680) or B704_RS0111170 or (B704_RS0101670 or B704_RS0101675 or B704_RS0109990)
   MetaNetX MNXR66730

87. Glycyl-L-phenylalanine transport via ABC system
   ATP [cytosol] + Glycylphenylalanine [extracellular space] + H2O [cytosol] => ADP [cytosol] + Glycylphenylalanine [cytosol] + H+ [cytosol] + phosphate [cytosol]
   Genes: (B704_RS0101685 or B704_RS0101665) or (B704_RS0101655 or B704_RS0101695) or (B704_RS0101680 or B704_RS0101660) or B704_RS0111170 or (B704_RS0109990 or B704_RS0101670 or B704_RS0101675)
   MetaNetX MNXR29610

Subsystem: Transport, extracellular